One subsystem of Path2Models BMID000000142551, a genome-scale metabolic model of Escherichia coli O104:H4 (strain 2009EL-2050): 1 reaction and 1 gene.
The model assigns no subsystems; reactions are grouped by the KEGG pathway of their KEGG reaction, so a group may be only a fragment of its pathway. Arrows are two-way because the pipeline did not curate directions.

1. Acetyl-CoA:acetyl-CoA C-acetyltransferase, EC 2.3.1.16, 2.3.1.9
   CoA + acetoacetyl-CoA(4-) ⇌ 2 acetyl-CoA(4-)  (intracellular)
   Genes: O3M_05335

Subsystem: Synthesis and degradation of ketone bodies